# Tryptophan metabolism - Pectobacterium parmentieri SCC3193
KEGG pathway pec00380
Organism: Pectobacterium parmentieri SCC3193 (Prokaryotes > Bacteria > Enterobacteria > Pectobacterium)
Genes are placed on KEGG's reference pathway by orthology. The organism may not use every step.
Class: Metabolism > Amino acid metabolism

Reactions:
- 3-Hydroxyanthranilate => Cinnavalininate. 2 3-Hydroxyanthranilate + 4 Oxygen <=> Cinnavalininate + 2 Superoxide + 2 Hydrogen peroxide + 2 H+ (R02670, EC 1.11.1.21). Catalysed by catalase-peroxidase: W5S_2668.
- 2-Oxoadipate => Glutaryl-CoA. 2-Oxoadipate + CoA + NAD+ <=> Glutaryl-CoA + CO2 + NADH + H+ (R01933, EC 1.2.1.-). Catalysed by dihydrolipoyl dehydrogenase: W5S_3892; 2-oxoglutarate dehydrogenase E2 component (dihydrolipoamide succinyltransferase): W5S_3090.
- Crotonoyl-CoA => (S)-3-Hydroxybutanoyl-CoA. (S)-3-Hydroxybutanoyl-CoA <=> Crotonoyl-CoA + H2O (R03026, EC 4.2.1.17). Catalysed by 3-hydroxyacyl-CoA dehydrogenase / enoyl-CoA hydratase / 3-hydroxybutyryl-CoA epimerase: W5S_1328; 3-hydroxyacyl-CoA dehydrogenase / enoyl-CoA hydratase / 3-hydroxybutyryl-CoA epimerase / enoyl-CoA isomerase: W5S_4403.
- (S)-3-Hydroxybutanoyl-CoA => Acetoacetyl-CoA. (S)-3-Hydroxybutanoyl-CoA + NAD+ <=> Acetoacetyl-CoA + NADH + H+ (R01975, EC 1.1.1.35). Catalysed by 3-hydroxyacyl-CoA dehydrogenase / enoyl-CoA hydratase / 3-hydroxybutyryl-CoA epimerase: W5S_1328; 3-hydroxyacyl-CoA dehydrogenase / enoyl-CoA hydratase / 3-hydroxybutyryl-CoA epimerase / enoyl-CoA isomerase: W5S_4403.
- Acetoacetyl-CoA => Acetyl-CoA. 2 Acetyl-CoA <=> CoA + Acetoacetyl-CoA (R00238, EC 2.3.1.9). Catalysed by acetyl-CoA C-acetyltransferase: W5S_3169.
